# Biosynthesis of secondary metabolites - Thioclava litoralis (part 1 of 2)
KEGG pathway tlb01110
Organism: Thioclava litoralis (Prokaryotes > Bacteria > Alphaproteobacteria > Thioclava)
The steps and any description are KEGG's general ones. This genome's genes are matched to them by orthology.
Only part of this genome's gene assignments is listed here.
Class: Pathway map

## Valine/isoleucine biosynthesis, pyruvate => valine / 2-oxobutanoate => isoleucine (module M00019, complete in this genome)
Step 1: Pyruvate <=> (S)-2-Acetolactate. (S)-2-Acetolactate + CO2 <=> 2 Pyruvate (R00226, EC 2.2.1.6). Catalysed by acetolactate synthase I/III small subunit: ilvN (RPE78_01915).
Step 2: (S)-2-Acetolactate <=> 3-Hydroxy-3-methyl-2-oxobutanoic acid (R05071, EC 1.1.1.86). Catalysed by ketol-acid reductoisomerase: ilvC (RPE78_10290).
Step 3: 3-Hydroxy-3-methyl-2-oxobutanoic acid <=> (R)-2,3-Dihydroxy-3-methylbutanoate. (R)-2,3-Dihydroxy-3-methylbutanoate + NADP+ <=> 3-Hydroxy-3-methyl-2-oxobutanoic acid + NADPH + H+ (R04440, EC 1.1.1.86). Catalysed by ketol-acid reductoisomerase: ilvC.
* Alternative to steps 2-3: (S)-2-Acetolactate => (R)-2,3-Dihydroxy-3-methylbutanoate. (R)-2,3-Dihydroxy-3-methylbutanoate + NADP+ <=> (S)-2-Acetolactate + NADPH + H+ (R04439, EC 1.1.1.86). Catalysed by ketol-acid reductoisomerase: ilvC.
Step 4: (R)-2,3-Dihydroxy-3-methylbutanoate <=> 3-Methyl-2-oxobutanoic acid. (R)-2,3-Dihydroxy-3-methylbutanoate <=> 3-Methyl-2-oxobutanoic acid + H2O (R04441, EC 4.2.1.9). Catalysed by dihydroxy-acid dehydratase: ilvD (RPE78_09765).
Step 5: 3-Methyl-2-oxobutanoic acid <=> L-Valine. L-Valine + 2-Oxoglutarate <=> 3-Methyl-2-oxobutanoic acid + L-Glutamate (R01214, EC 2.6.1.42). Catalysed by branched-chain amino acid aminotransferase: RPE78_04190.
Step 6: New starting compound: 2-Oxobutanoate <=> (S)-2-Aceto-2-hydroxybutanoate. Pyruvate + 2-Oxobutanoate <=> (S)-2-Aceto-2-hydroxybutanoate + CO2 (R08648, EC 2.2.1.6). Catalysed by acetolactate synthase I/III small subunit: ilvN.
Step 7: (S)-2-Aceto-2-hydroxybutanoate <=> (R)-3-Hydroxy-3-methyl-2-oxopentanoate (R05069, EC 1.1.1.86). Catalysed by ketol-acid reductoisomerase: ilvC.
Step 8: (R)-3-Hydroxy-3-methyl-2-oxopentanoate <=> (R)-2,3-Dihydroxy-3-methylpentanoate. (R)-2,3-Dihydroxy-3-methylpentanoate + NADP+ <=> (R)-3-Hydroxy-3-methyl-2-oxopentanoate + NADPH + H+ (R05068, EC 1.1.1.86). Catalysed by ketol-acid reductoisomerase: ilvC.
Step 9: (R)-2,3-Dihydroxy-3-methylpentanoate <=> (S)-3-Methyl-2-oxopentanoic acid. (R)-2,3-Dihydroxy-3-methylpentanoate <=> (S)-3-Methyl-2-oxopentanoic acid + H2O (R05070, EC 4.2.1.9). Catalysed by dihydroxy-acid dehydratase: ilvD.
Step 10: (S)-3-Methyl-2-oxopentanoic acid <=> L-Isoleucine. L-Isoleucine + 2-Oxoglutarate <=> (S)-3-Methyl-2-oxopentanoic acid + L-Glutamate (R02199, EC 2.6.1.42). Catalysed by branched-chain amino acid aminotransferase: RPE78_04190.

## C5 isoprenoid biosynthesis, non-mevalonate pathway (module M00096, complete in this genome)
Step 1: D-Glyceraldehyde 3-phosphate + Pyruvate <=> 1-Deoxy-D-xylulose 5-phosphate. Pyruvate + D-Glyceraldehyde 3-phosphate <=> 1-Deoxy-D-xylulose 5-phosphate + CO2 (R05636, EC 2.2.1.7). Catalysed by 1-deoxy-D-xylulose-5-phosphate synthase: dxs (RPE78_07280).
Step 2: 1-Deoxy-D-xylulose 5-phosphate <=> 2-C-Methyl-D-erythritol 4-phosphate. 2-C-Methyl-D-erythritol 4-phosphate + NADP+ <=> 1-Deoxy-D-xylulose 5-phosphate + NADPH + H+ (R05688, EC 1.1.1.267). Catalysed by 1-deoxy-D-xylulose-5-phosphate reductoisomerase: dxr (RPE78_13155).
Step 3: 2-C-Methyl-D-erythritol 4-phosphate <=> 4-(Cytidine 5'-diphospho)-2-C-methyl-D-erythritol. Reaction R05633.
Step 4: 4-(Cytidine 5'-diphospho)-2-C-methyl-D-erythritol <=> 2-Phospho-4-(cytidine 5'-diphospho)-2-C-methyl-D-erythritol. 4-(Cytidine 5'-diphospho)-2-C-methyl-D-erythritol + ATP <=> 2-Phospho-4-(cytidine 5'-diphospho)-2-C-methyl-D-erythritol + ADP (R05634, EC 2.7.1.148). Catalysed by 4-diphosphocytidyl-2-C-methyl-D-erythritol kinase: RPE78_05495.
Step 5: 2-Phospho-4-(cytidine 5'-diphospho)-2-C-methyl-D-erythritol <=> 2-C-Methyl-D-erythritol 2,4-cyclodiphosphate. Reaction R05637.
Step 6: 2-C-Methyl-D-erythritol 2,4-cyclodiphosphate <=> 1-Hydroxy-2-methyl-2-butenyl 4-diphosphate. 2-C-Methyl-D-erythritol 2,4-cyclodiphosphate + 2 Reduced ferredoxin <=> 1-Hydroxy-2-methyl-2-butenyl 4-diphosphate + H2O + 2 Oxidized ferredoxin (R08689, EC 1.17.7.1). Catalysed by (E)-4-hydroxy-3-methylbut-2-enyl-diphosphate synthase: ispG (RPE78_17070). Alternatively: 1-Hydroxy-2-methyl-2-butenyl 4-diphosphate + H2O + Oxidized flavodoxin <=> 2-C-Methyl-D-erythritol 2,4-cyclodiphosphate + Reduced flavodoxin (R10859, EC 1.17.7.3). Catalysed by (E)-4-hydroxy-3-methylbut-2-enyl-diphosphate synthase: ispG.
Step 7: 1-Hydroxy-2-methyl-2-butenyl 4-diphosphate <=> Isopentenyl diphosphate. 1-Hydroxy-2-methyl-2-butenyl 4-diphosphate + 2 Reduced ferredoxin + 2 H+ <=> Isopentenyl diphosphate + 2 Oxidized ferredoxin + H2O (R05884, EC 1.17.7.4). Catalysed by 4-hydroxy-3-methylbut-2-en-1-yl diphosphate reductase: ispH (RPE78_08595).
Step 8: Isopentenyl diphosphate <=> Dimethylallyl diphosphate (R01123, EC 5.3.3.2). Catalysed by isopentenyl-diphosphate Delta-isomerase: RPE78_07635.

## Glyoxylate cycle (module M00012, complete in this genome)
Step 1: Acetyl-CoA + Oxaloacetate <=> Citrate. Citrate + CoA <=> Acetyl-CoA + H2O + Oxaloacetate (R00351, EC 2.3.3.5). Catalysed by 2-methylcitrate synthase: prpC (RPE78_16195).
Step 2: Citrate <=> cis-Aconitate. Citrate <=> cis-Aconitate + H2O (R01325, EC 4.2.1.3). Catalysed by aconitate hydratase 2 / 2-methylisocitrate dehydratase: RPE78_05520; aconitate hydratase A / 2-methylisocitrate dehydratase: acnA (RPE78_00495).
Step 3: cis-Aconitate <=> Isocitrate. Isocitrate <=> cis-Aconitate + H2O (R01900, EC 4.2.1.3). Catalysed by aconitate hydratase 2 / 2-methylisocitrate dehydratase: RPE78_05520; aconitate hydratase A / 2-methylisocitrate dehydratase: acnA.
Step 4: Isocitrate <=> Glyoxylate. Reaction R00479.
Step 5: Acetyl-CoA + Glyoxylate <=> (S)-Malate. (S)-Malate + CoA <=> Acetyl-CoA + H2O + Glyoxylate (R00472, EC 2.3.3.9). Catalysed by malate synthase: aceB (RPE78_16230).
Step 6: (S)-Malate <=> Oxaloacetate. (S)-Malate + NAD+ <=> Oxaloacetate + NADH + H+ (R00342, EC 1.1.1.37). Catalysed by malate dehydrogenase: mdh (RPE78_08245).

## Shikimate pathway, phosphoenolpyruvate + erythrose-4P => chorismate (module M00022, complete in this genome)
Step 1: Phosphoenolpyruvate + D-Erythrose 4-phosphate <=> 2-Dehydro-3-deoxy-D-arabino-heptonate 7-phosphate. Reaction R01826.
Step 2: 2-Dehydro-3-deoxy-D-arabino-heptonate 7-phosphate <=> 3-Dehydroquinate. 2-Dehydro-3-deoxy-D-arabino-heptonate 7-phosphate <=> 3-Dehydroquinate + Orthophosphate (R03083, EC 4.2.3.4). Catalysed by 3-dehydroquinate synthase: aroB (RPE78_12040).
Step 3: 3-Dehydroquinate <=> 3-Dehydroshikimate. 3-Dehydroquinate <=> 3-Dehydroshikimate + H2O (R03084, EC 4.2.1.10). Catalysed by 3-dehydroquinate dehydratase II: aroQ (RPE78_14605).
Step 4: 3-Dehydroshikimate <=> Shikimate. Reaction R02413.
Step 5: Shikimate <=> Shikimate 3-phosphate. Reaction R02412.
Step 6: Shikimate 3-phosphate <=> 5-O-(1-Carboxyvinyl)-3-phosphoshikimate. Phosphoenolpyruvate + Shikimate 3-phosphate <=> Orthophosphate + 5-O-(1-Carboxyvinyl)-3-phosphoshikimate (R03460, EC 2.5.1.19). Catalysed by 3-phosphoshikimate 1-carboxyvinyltransferase: aroA (RPE78_16900).
Step 7: 5-O-(1-Carboxyvinyl)-3-phosphoshikimate <=> Chorismate. 5-O-(1-Carboxyvinyl)-3-phosphoshikimate <=> Chorismate + Orthophosphate (R01714, EC 4.2.3.5). Catalysed by chorismate synthase: aroC (RPE78_04235).

## Tryptophan biosynthesis, chorismate => tryptophan (module M00023, complete in this genome)
Step 1: Chorismate <=> Anthranilate. Chorismate + Ammonia <=> Anthranilate + Pyruvate + H2O (R00985, EC 4.1.3.27). Catalysed by anthranilate synthase component I: trpE (RPE78_11085). Alternatively: Chorismate + L-Glutamine <=> Anthranilate + Pyruvate + L-Glutamate (R00986, EC 4.1.3.27). Catalysed by anthranilate synthase component I: trpE.
Step 2: Anthranilate <=> N-(5-Phospho-D-ribosyl)anthranilate. Reaction R01073.
Step 3: N-(5-Phospho-D-ribosyl)anthranilate <=> 1-(2-Carboxyphenylamino)-1-deoxy-D-ribulose 5-phosphate. Reaction R03509.
Step 4: 1-(2-Carboxyphenylamino)-1-deoxy-D-ribulose 5-phosphate <=> Indoleglycerol phosphate. 1-(2-Carboxyphenylamino)-1-deoxy-D-ribulose 5-phosphate <=> Indoleglycerol phosphate + CO2 + H2O (R03508, EC 4.1.1.48). Catalysed by indole-3-glycerol phosphate synthase: trpC (RPE78_11060).
Step 5: Indoleglycerol phosphate <=> L-Tryptophan. L-Serine + Indoleglycerol phosphate <=> L-Tryptophan + D-Glyceraldehyde 3-phosphate + H2O (R02722, EC 4.2.1.20). Catalysed by tryptophan synthase alpha chain: trpA (RPE78_02575).

## dTDP-L-Rha biosynthesis, Glc-1P => dTDP-L-Rha (module M00793, complete in this genome)
Step 1: D-Glucose 1-phosphate <=> dTDP-glucose. dTTP + D-Glucose 1-phosphate <=> Diphosphate + dTDP-glucose (R02328, EC 2.7.7.24). Catalysed by glucose-1-phosphate thymidylyltransferase: rfbA (RPE78_13745).
Step 2: dTDP-glucose <=> dTDP-4-oxo-6-deoxy-D-glucose. dTDP-glucose <=> dTDP-4-oxo-6-deoxy-D-glucose + H2O (R06513, EC 4.2.1.46). Catalysed by dTDP-glucose 4,6-dehydratase: rfbB (RPE78_13730).
Step 3: dTDP-4-oxo-6-deoxy-D-glucose <=> dTDP-4-dehydro-beta-L-rhamnose (R06514, EC 5.1.3.13). Catalysed by dTDP-4-dehydrorhamnose 3,5-epimerase: rfbC (RPE78_13725).
Step 4: dTDP-4-dehydro-beta-L-rhamnose <=> dTDP-L-rhamnose. dTDP-L-rhamnose + NADP+ <=> dTDP-4-dehydro-beta-L-rhamnose + NADPH + H+ (R02777, EC 1.1.1.133). Catalysed by dTDP-4-dehydrorhamnose reductase: rfbD (RPE78_13735).

## Leucine biosynthesis, 2-oxoisovalerate => 2-oxoisocaproate (module M00432, complete in this genome)
Step 1: 3-Methyl-2-oxobutanoic acid + Acetyl-CoA <=> alpha-Isopropylmalate. Reaction R01213.
Step 2: alpha-Isopropylmalate <=> (2R,3S)-3-Isopropylmalate. alpha-Isopropylmalate <=> 2-Isopropylmaleate + H2O (R03968, EC 4.2.1.33). Catalysed by 3-isopropylmalate/(R)-2-methylmalate dehydratase large subunit: leuC (RPE78_05680); 3-isopropylmalate/(R)-2-methylmalate dehydratase small subunit: leuD (RPE78_05685). Then: (2R,3S)-3-Isopropylmalate <=> 2-Isopropylmaleate + H2O (R04001, EC 4.2.1.33). Catalysed by 3-isopropylmalate/(R)-2-methylmalate dehydratase large subunit: leuC; 3-isopropylmalate/(R)-2-methylmalate dehydratase small subunit: leuD.
Step 3: (2R,3S)-3-Isopropylmalate => 4-Methyl-2-oxopentanoate. (2R,3S)-3-Isopropylmalate + NAD+ <=> (2S)-2-Isopropyl-3-oxosuccinate + NADH + H+ (R04426, EC 1.1.1.85). Catalysed by 3-isopropylmalate dehydrogenase: leuB (RPE78_15250). Then: 4-Methyl-2-oxopentanoate + CO2 <=> (2S)-2-Isopropyl-3-oxosuccinate (R01652). Non-enzymatic.

## C10-C20 isoprenoid biosynthesis, bacteria (module M00364, complete in this genome)
Step 1: Dimethylallyl diphosphate + Isopentenyl diphosphate <=> Geranyl diphosphate. Dimethylallyl diphosphate + Isopentenyl diphosphate <=> Diphosphate + Geranyl diphosphate (R01658, EC 2.5.1.1). Catalysed by farnesyl diphosphate synthase: RPE78_07285.
Step 2: Geranyl diphosphate + Isopentenyl diphosphate <=> trans,trans-Farnesyl diphosphate. Geranyl diphosphate + Isopentenyl diphosphate <=> Diphosphate + trans,trans-Farnesyl diphosphate (R02003, EC 2.5.1.10). Catalysed by farnesyl diphosphate synthase: RPE78_07285.
Step 3: trans,trans-Farnesyl diphosphate + Isopentenyl diphosphate <=> Geranylgeranyl diphosphate. Reaction R02061.

## Histidine biosynthesis, PRPP => histidine (module M00026, partly present)
Step 1: 5-Phospho-alpha-D-ribose 1-diphosphate <=> 1-(5-Phospho-D-ribosyl)-ATP. 1-(5-Phospho-D-ribosyl)-ATP + Diphosphate <=> ATP + 5-Phospho-alpha-D-ribose 1-diphosphate (R01071, EC 2.4.2.17). Catalysed by ATP phosphoribosyltransferase: hisG (RPE78_03145).
Step 2: 1-(5-Phospho-D-ribosyl)-ATP <=> Phosphoribosyl-AMP. Reaction R04035.
Step 3: Phosphoribosyl-AMP <=> 5-(5-Phospho-D-ribosylaminoformimino)-1-(5-phosphoribosyl)-imidazole-4-carboxamide. Phosphoribosyl-AMP + H2O <=> 5-(5-Phospho-D-ribosylaminoformimino)-1-(5-phosphoribosyl)-imidazole-4-carboxamide (R04037, EC 3.5.4.19). Catalysed by phosphoribosyl-AMP cyclohydrolase: hisI (RPE78_11605), hisI (RPE78_16260), hisI (RPE78_18205).
Step 4: 5-(5-Phospho-D-ribosylaminoformimino)-1-(5-phosphoribosyl)-imidazole-4-carboxamide <=> N-(5'-Phospho-D-1'-ribulosylformimino)-5-amino-1-(5''-phospho-D-ribosyl)-4-imidazolecarboxamide (R04640, EC 5.3.1.16). Catalysed by phosphoribosylformimino-5-aminoimidazole carboxamide ribotide isomerase: hisA (RPE78_10225).
Step 5: N-(5'-Phospho-D-1'-ribulosylformimino)-5-amino-1-(5''-phospho-D-ribosyl)-4-imidazolecarboxamide <=> D-erythro-1-(Imidazol-4-yl)glycerol 3-phosphate. N-(5'-Phospho-D-1'-ribulosylformimino)-5-amino-1-(5''-phospho-D-ribosyl)-4-imidazolecarboxamide + L-Glutamine <=> D-erythro-1-(Imidazol-4-yl)glycerol 3-phosphate + 1-(5'-Phosphoribosyl)-5-amino-4-imidazolecarboxamide + L-Glutamate (R04558, EC 4.3.2.10). Catalysed by imidazole glycerol-phosphate synthase subunit HisF: hisF (RPE78_10220); imidazole glycerol-phosphate synthase subunit HisH: hisH (RPE78_10230).
Step 6: D-erythro-1-(Imidazol-4-yl)glycerol 3-phosphate <=> 3-(Imidazol-4-yl)-2-oxopropyl phosphate. D-erythro-1-(Imidazol-4-yl)glycerol 3-phosphate <=> 3-(Imidazol-4-yl)-2-oxopropyl phosphate + H2O (R03457, EC 4.2.1.19). Catalysed by imidazoleglycerol-phosphate dehydratase: hisB (RPE78_10235).
Step 7: 3-(Imidazol-4-yl)-2-oxopropyl phosphate <=> L-Histidinol phosphate. Reaction R03243.
Step 8: L-Histidinol phosphate <=> L-Histidinol. Reaction R03013.
Step 9: L-Histidinol <=> L-Histidinal. L-Histidinol + NAD+ <=> L-Histidinal + NADH + H+ (R03012, EC 1.1.1.23). Catalysed by histidinol dehydrogenase: hisD (RPE78_09010).
Step 10: L-Histidinal <=> L-Histidine. L-Histidinal + H2O + NAD+ <=> L-Histidine + NADH + H+ (R01163, EC 1.1.1.23). Catalysed by histidinol dehydrogenase: hisD.

## Heme biosynthesis, plants and bacteria, glutamate => heme (module M00121, partly present)
Step 1: L-Glutamate <=> L-Glutamyl-tRNA(Glu). tRNA(Glu) + L-Glutamate + ATP <=> L-Glutamyl-tRNA(Glu) + Diphosphate + AMP (R05578, EC 6.1.1.17). Catalysed by glutamyl-tRNA synthetase: gltX (RPE78_02750), gltX (RPE78_11035).
Step 2: L-Glutamyl-tRNA(Glu) <=> (S)-4-Amino-5-oxopentanoate. Reaction R04109.
Step 3: (S)-4-Amino-5-oxopentanoate <=> 5-Aminolevulinate. Reaction R02272.
Step 4: 5-Aminolevulinate <=> Porphobilinogen. 2 5-Aminolevulinate <=> Porphobilinogen + 2 H2O (R00036, EC 4.2.1.24). Catalysed by porphobilinogen synthase: hemB (RPE78_12700).
Step 5: Porphobilinogen <=> Hydroxymethylbilane. 4 Porphobilinogen + H2O <=> Hydroxymethylbilane + 4 Ammonia (R00084, EC 2.5.1.61). Catalysed by hydroxymethylbilane synthase: hemC (RPE78_04470).
Step 6: Hydroxymethylbilane <=> Uroporphyrinogen III. Reaction R03165.
Step 7: Uroporphyrinogen III <=> Coproporphyrinogen III. Uroporphyrinogen III <=> Coproporphyrinogen III + 4 CO2 (R03197, EC 4.1.1.37). Catalysed by uroporphyrinogen decarboxylase: hemE (RPE78_04475).
Step 8: Coproporphyrinogen III <=> Protoporphyrinogen IX. Coproporphyrinogen III + Oxygen <=> Protoporphyrinogen IX + 2 CO2 + 2 H2O (R03220, EC 1.3.3.3). Catalysed by coproporphyrinogen III oxidase: hemF (RPE78_08045). Alternatively: Coproporphyrinogen III + 2 S-Adenosyl-L-methionine <=> Protoporphyrinogen IX + 2 CO2 + 2 L-Methionine + 2 5'-Deoxyadenosine (R06895, EC 1.3.98.3). Catalysed by oxygen-independent coproporphyrinogen III oxidase: hemN (RPE78_07950).
Step 9: Protoporphyrinogen IX => Protoporphyrin. Reaction R03222 or R09489 or R12605.
Step 10: Protoporphyrin <=> Heme. Protoporphyrin + Fe2+ <=> Heme + 2 H+ (R00310, EC 4.98.1.1). Catalysed by protoporphyrin/coproporphyrin ferrochelatase: hemH (RPE78_06215).

## Lysine biosynthesis, DAP aminotransferase pathway, aspartate => lysine (module M00527, partly present)
Step 1: L-Aspartate <=> 4-Phospho-L-aspartate. ATP + L-Aspartate <=> ADP + 4-Phospho-L-aspartate (R00480, EC 2.7.2.4). Catalysed by aspartate kinase: RPE78_07855.
Step 2: 4-Phospho-L-aspartate <=> L-Aspartate 4-semialdehyde. Reaction R02291.
Step 3: L-Aspartate 4-semialdehyde <=> (2S,4S)-4-Hydroxy-2,3,4,5-tetrahydrodipicolinate. L-Aspartate 4-semialdehyde + Pyruvate <=> (2S,4S)-4-Hydroxy-2,3,4,5-tetrahydrodipicolinate + H2O (R10147, EC 4.3.3.7). Catalysed by 4-hydroxy-tetrahydrodipicolinate synthase: dapA (RPE78_04690).
Step 4: (2S,4S)-4-Hydroxy-2,3,4,5-tetrahydrodipicolinate <=> 2,3,4,5-Tetrahydrodipicolinate. 2,3,4,5-Tetrahydrodipicolinate + NAD+ + H2O <=> (2S,4S)-4-Hydroxy-2,3,4,5-tetrahydrodipicolinate + NADH + H+ (R04198, EC 1.17.1.8). Catalysed by 4-hydroxy-tetrahydrodipicolinate reductase: dapB (RPE78_07125). Alternatively: 2,3,4,5-Tetrahydrodipicolinate + NADP+ + H2O <=> (2S,4S)-4-Hydroxy-2,3,4,5-tetrahydrodipicolinate + NADPH + H+ (R04199, EC 1.17.1.8). Catalysed by 4-hydroxy-tetrahydrodipicolinate reductase: dapB.
Step 5: 2,3,4,5-Tetrahydrodipicolinate <=> LL-2,6-Diaminoheptanedioate. Reaction R07613.
Step 6: LL-2,6-Diaminoheptanedioate <=> meso-2,6-Diaminoheptanedioate (R02735, EC 5.1.1.7). Catalysed by diaminopimelate epimerase: dapF (RPE78_05510).
Step 7: meso-2,6-Diaminoheptanedioate <=> L-Lysine. meso-2,6-Diaminoheptanedioate <=> L-Lysine + CO2 (R00451, EC 4.1.1.20). Catalysed by diaminopimelate decarboxylase: lysA (RPE78_00065), lysA (RPE78_05435).

## Ubiquinone biosynthesis, prokaryotes, chorismate (+ polyprenyl-PP) => ubiquinol (module M00117, partly present)
Step 1: Chorismate <=> 4-Hydroxybenzoate. Reaction R01302.
Step 2: 4-Hydroxybenzoate + all-trans-Polyprenyl diphosphate <=> 4-Hydroxy-3-polyprenylbenzoate. all-trans-Polyprenyl diphosphate + 4-Hydroxybenzoate <=> 4-Hydroxy-3-polyprenylbenzoate + Diphosphate (R05000, EC 2.5.1.39). Catalysed by 4-hydroxybenzoate polyprenyltransferase: ubiA (RPE78_04605).
Step 3: 4-Hydroxy-3-polyprenylbenzoate <=> 2-Polyprenylphenol. Reaction R04985.
Step 4: 2-Polyprenylphenol <=> 2-Polyprenyl-6-hydroxyphenol. Reaction R08768.
Step 5: 2-Polyprenyl-6-hydroxyphenol <=> 2-Polyprenyl-6-methoxyphenol. 2-Polyprenyl-6-hydroxyphenol + S-Adenosyl-L-methionine <=> 2-Polyprenyl-6-methoxyphenol + S-Adenosyl-L-homocysteine (R08769, EC 2.1.1.222). Catalysed by 2-polyprenyl-6-hydroxyphenyl methylase / 3-demethylubiquinone-9 3-methyltransferase: ubiG (RPE78_07095).
Step 6: 2-Polyprenyl-6-methoxyphenol <=> 2-Methoxy-6-all-trans-polyprenyl-1,4-benzoquinol. 2-Polyprenyl-6-methoxyphenol + Oxygen <=> 2-Methoxy-6-all-trans-polyprenyl-1,4-benzoquinol + H2O (R12658, EC 1.14.13.-). Catalysed by 2-octaprenyl-6-methoxyphenol hydroxylase: RPE78_10360.
Step 7: 2-Methoxy-6-all-trans-polyprenyl-1,4-benzoquinol <=> 5-Methoxy-2-methyl-3-(all-trans-polyprenyl)benzene-1,4-diol. S-Adenosyl-L-methionine + 2-Methoxy-6-all-trans-polyprenyl-1,4-benzoquinol <=> S-Adenosyl-L-homocysteine + 5-Methoxy-2-methyl-3-(all-trans-polyprenyl)benzene-1,4-diol (R09737, EC 2.1.1.201). Catalysed by demethylmenaquinone methyltransferase / 2-methoxy-6-polyprenyl-1,4-benzoquinol methylase: ubiE (RPE78_07025).
Step 8: 5-Methoxy-2-methyl-3-(all-trans-polyprenyl)benzene-1,4-diol <=> 3-Demethylubiquinol. Reaction R12067.
Step 9: 3-Demethylubiquinol <=> Ubiquinol. S-Adenosyl-L-methionine + 3-Demethylubiquinol <=> S-Adenosyl-L-homocysteine + Ubiquinol (R12657, EC 2.1.1.64). Catalysed by 2-polyprenyl-6-hydroxyphenyl methylase / 3-demethylubiquinone-9 3-methyltransferase: ubiG.

## Siroheme biosynthesis, glutamyl-tRNA => siroheme (module M00846, partly present)
Step 1: L-Glutamyl-tRNA(Glu) <=> (S)-4-Amino-5-oxopentanoate. Reaction R04109.
Step 2: (S)-4-Amino-5-oxopentanoate <=> 5-Aminolevulinate. Reaction R02272.
Step 3: 5-Aminolevulinate <=> Porphobilinogen. Reaction R00036 (hemB), as in step 4 of module M00121.
Step 4: Porphobilinogen <=> Hydroxymethylbilane. Reaction R00084 (hemC), as in step 5 of module M00121.
Step 5: Hydroxymethylbilane <=> Uroporphyrinogen III. Reaction R03165.
Step 6: Uroporphyrinogen III <=> Precorrin 2. 2 S-Adenosyl-L-methionine + Uroporphyrinogen III <=> 2 S-Adenosyl-L-homocysteine + Precorrin 2 (R03194, EC 2.1.1.107). Catalysed by uroporphyrin-III C-methyltransferase / precorrin-2 dehydrogenase / sirohydrochlorin ferrochelatase: cobA (RPE78_08900); uroporphyrin-III C-methyltransferase: cobA (RPE78_00325), cobA (RPE78_12995).
Step 7: Precorrin 2 <=> Sirohydrochlorin. Precorrin 2 + NAD+ <=> Sirohydrochlorin + NADH + H+ (R03947, EC 1.3.1.76). Catalysed by uroporphyrin-III C-methyltransferase / precorrin-2 dehydrogenase / sirohydrochlorin ferrochelatase: cobA.
Step 8: Sirohydrochlorin <=> Siroheme. Siroheme + 2 H+ <=> Fe2+ + Sirohydrochlorin (R02864, EC 4.99.1.4). Catalysed by uroporphyrin-III C-methyltransferase / precorrin-2 dehydrogenase / sirohydrochlorin ferrochelatase: cobA.

## Prodigiosin biosynthesis, L-proline => prodigiosin (module M00837, partly present)
Step 1: L-Proline <=> L-Prolyl-[pcp]. L-Proline + Peptidyl-carrier protein + ATP <=> L-Prolyl-[pcp] + AMP + Diphosphate (R06746, EC 6.2.1.53). Catalysed by L-proline---[L-prolyl-carrier protein] ligase: RPE78_13960; peptidyl carrier protein: RPE78_13950.
Step 2: L-Prolyl-[pcp] <=> Pyrrole-2-carbonyl-[pcp]. Reaction R06747.
Step 3: Pyrrole-2-carbonyl-[pcp] <=> Pyrrolyl-2-carboxyl-S-[acyl-carrier protein]. Reaction R11665.
Step 4: Pyrrolyl-2-carboxyl-S-[acyl-carrier protein] <=> 4-Hydroxy-2,2'-bipyrrole-5-methanol. Pyrrolyl-2-carboxyl-S-[acyl-carrier protein] + Malonyl-CoA + L-Serine <=> 4-Hydroxy-2,2'-bipyrrole-5-methanol + CoA + Acyl-carrier protein + 2 CO2 + H2O (R11667). Catalysed by 4-hydroxy-2,2'-bipyrrole-5-methanol synthase: RPE78_13955.
Step 5: 4-Hydroxy-2,2'-bipyrrole-5-methanol <=> 4-Hydroxy-2,2'-bipyrrole-5-carbaldehyde. Reaction R11668 or R11669.
Step 6: 4-Hydroxy-2,2'-bipyrrole-5-carbaldehyde <=> 4-Methoxy-2,2'-bipyrrole-5-carbaldehyde. 4-Hydroxy-2,2'-bipyrrole-5-carbaldehyde + S-Adenosyl-L-methionine <=> 4-Methoxy-2,2'-bipyrrole-5-carbaldehyde + S-Adenosyl-L-homocysteine (R11670, EC 2.1.1.-). Catalysed by 4-hydroxy-2,2'-bipyrrole-5-carbaldehyde O-methyltransferase: RPE78_13945.
Step 7: New starting compound: trans-2-Octenal <=> (S)-3-Acetyloctanal. Pyruvate + trans-2-Octenal <=> (S)-3-Acetyloctanal + CO2 (R11141, EC 2.2.1.12). Catalysed by 3-acetyloctanal synthase: RPE78_13935.
Step 8: (S)-3-Acetyloctanal <=> 2-Methyl-3-n-amyl-dihydropyrrole. Reaction R11672.
Step 9: 2-Methyl-3-n-amyl-dihydropyrrole <=> 2-Methyl-3-n-amyl-pyrrole. 2-Methyl-3-n-amyl-dihydropyrrole + FAD <=> 2-Methyl-3-n-amyl-pyrrole + FADH2 (R11661). Catalysed by 2-methyl-3-n-amyl-dihydropyrrolel dehydrogenase: RPE78_13925.
Step 10: 4-Methoxy-2,2'-bipyrrole-5-carbaldehyde + 2-Methyl-3-n-amyl-pyrrole <=> Prodigiosin. Reaction R11662.

## Pantothenate biosynthesis, valine/L-aspartate => pantothenate (module M00119, partly present)
Step 1: L-Valine <=> 3-Methyl-2-oxobutanoic acid. Reaction R01214 (RPE78_04190), as in step 5 of module M00019.
Step 2: 3-Methyl-2-oxobutanoic acid <=> 2-Dehydropantoate. 5,10-Methylenetetrahydrofolate + 3-Methyl-2-oxobutanoic acid + H2O <=> Tetrahydrofolate + 2-Dehydropantoate (R01226, EC 2.1.2.11). Catalysed by 3-methyl-2-oxobutanoate hydroxymethyltransferase: panB (RPE78_04995).
Step 3: 2-Dehydropantoate <=> (R)-Pantoate. Reaction R02472.
Step 4: New starting compound: L-Aspartate <=> beta-Alanine. Reaction R00489.
Step 5: (R)-Pantoate + beta-Alanine <=> Pantothenate. ATP + (R)-Pantoate + beta-Alanine <=> AMP + Diphosphate + Pantothenate (R02473, EC 6.3.2.1). Catalysed by pantoate--beta-alanine ligase: panC (RPE78_04990).

## Ornithine-ammonia cycle (module M00978, partly present)
Step 1: Ammonia <=> L-Glutamine. Reaction R00253.
Step 2: L-Glutamine <=> Carbamoyl phosphate. 2 ATP + L-Glutamine + HCO3- + H2O <=> 2 ADP + Orthophosphate + L-Glutamate + Carbamoyl phosphate (R00575, EC 6.3.5.5). Catalysed by carbamoyl-phosphate synthase large subunit: carB (RPE78_08725); carbamoyl-phosphate synthase small subunit: carA (RPE78_10380).
Step 3: Carbamoyl phosphate <=> L-Citrulline. Carbamoyl phosphate + L-Ornithine <=> Orthophosphate + L-Citrulline (R01398, EC 2.1.3.3). Catalysed by ornithine carbamoyltransferase: argF (RPE78_04500).
Step 4: L-Citrulline <=> N-(L-Arginino)succinate. Reaction R01954.
Step 5: N-(L-Arginino)succinate <=> L-Arginine. N-(L-Arginino)succinate <=> Fumarate + L-Arginine (R01086, EC 4.3.2.1). Catalysed by argininosuccinate lyase: argH (RPE78_05445).
Step 6: L-Arginine <=> CO2 + Ammonia. Reaction R13308.

## Further reactions
* Acetyl-CoA <=> Acetoacetyl-CoA. 2 Acetyl-CoA <=> CoA + Acetoacetyl-CoA (R00238, EC 2.3.1.9). Catalysed by acetyl-CoA C-acetyltransferase: RPE78_05465, RPE78_14595.
* Hydrogen peroxide <=> Oxygen. 2 Hydrogen peroxide <=> Oxygen + 2 H2O (R00009, EC 1.11.1.6). Catalysed by catalase: RPE78_12745.
* Glycine <=> L-Serine. 5,10-Methylenetetrahydrofolate + Glycine + H2O <=> Tetrahydrofolate + L-Serine (R00945, EC 2.1.2.1). Catalysed by glycine hydroxymethyltransferase: glyA (RPE78_03760).
* Hydroxypyruvate <=> D-Glycerate. D-Glycerate + NAD+ <=> Hydroxypyruvate + NADH + H+ (R01388, EC 1.1.1.81). Catalysed by glyoxylate/hydroxypyruvate reductase: RPE78_17695.
* Hydroxypyruvate <=> D-Glycerate. D-Glycerate + NADP+ <=> Hydroxypyruvate + NADPH + H+ (R01392, EC 1.1.1.79, 1.1.1.81). Catalysed by glyoxylate/hydroxypyruvate reductase: RPE78_17695.
* Glycine <=> Ammonia. Glycine + Tetrahydrofolate + NAD+ <=> 5,10-Methylenetetrahydrofolate + Ammonia + CO2 + NADH + H+ (R01221, EC 1.4.1.27). Catalysed by glycine cleavage system P protein (glycine dehydrogenase): gcvP (RPE78_08820); dihydrolipoyl dehydrogenase: lpdA (RPE78_00605), lpdA (RPE78_08195); glycine cleavage system T protein (aminomethyltransferase): gcvT (RPE78_08810); glycine cleavage system H protein: gcvH (RPE78_08815).
